One subsystem of Bacillus subtilis (jmcamza/biotech-strains-gems), a genome-scale metabolic model of Bacillus subtilis: 9 reactions and 1 gene.
The model file names no subsystems; reactions are grouped by the subsystem or pathway that their identifiers have in BiGG, VMH, KEGG or MetaCyc, so a group may be only a fragment of its pathway.

1. FASm220
   3 H+ + (S)-Methylmalonyl-CoA + 2 Nicotinamide adenine dinucleotide phosphate - reduced + Arachidic acid => CO2 + Coenzyme A + H2O + 2 Nicotinamide adenine dinucleotide phosphate + Methyl behenic acid  (cytosol)
   Genes: WP_014470385.1

2. FASm240
   3 H+ + (S)-Methylmalonyl-CoA + 2 Nicotinamide adenine dinucleotide phosphate - reduced + Methyl behenic acid => CO2 + Coenzyme A + H2O + 2 Nicotinamide adenine dinucleotide phosphate + Dimethyl lignoceric acid  (cytosol)
   Genes: WP_014470385.1

3. FASm260
   3 H+ + (S)-Methylmalonyl-CoA + 2 Nicotinamide adenine dinucleotide phosphate - reduced + Dimethyl lignoceric acid => CO2 + Coenzyme A + H2O + 2 Nicotinamide adenine dinucleotide phosphate + Tri-methyl hexacosanoate  (cytosol)
   Genes: WP_014470385.1

4. FASm280
   3 H+ + (S)-Methylmalonyl-CoA + 2 Nicotinamide adenine dinucleotide phosphate - reduced + Tri-methyl hexacosanoate => CO2 + Coenzyme A + H2O + 2 Nicotinamide adenine dinucleotide phosphate + Tetra-methyl octacosanoate  (cytosol)
   Genes: WP_014470385.1

5. PDIMAS
   2 H+ + 2 Tetra-methyl octacosanoate + Phthiocerol A => 2 H2O + Phthiocerol dimycocerosate A (Mtb)  (cytosol)

6. PREPTHS
   14 H+ + 2 Malonyl-CoA + 2 (S)-Methylmalonyl-CoA + 10 Nicotinamide adenine dinucleotide phosphate - reduced + Eicosanoyl-ACP (n-C20:0) => 2 CO2 + 4 Coenzyme A + 5 H2O + 10 Nicotinamide adenine dinucleotide phosphate + Phthiocerol precursor bound ACP  (cytosol)

7. PREPHACPH
   H2O + Phthiocerol precursor bound ACP => Acyl carrier protein + H+ + Phthiocerol precursor  (cytosol)

8. PHTHDLS
   H+ + Phthiocerol precursor => CO2 + Phthiodolone  (cytosol)

9. PHTHS
   S-Adenosyl-L-methionine + Nicotinamide adenine dinucleotide phosphate - reduced + Phthiodolone => S-Adenosyl-L-homocysteine + Nicotinamide adenine dinucleotide phosphate + Phthiocerol A  (cytosol)

Subsystem: Membrane Metabolism